Amino sugar and nucleotide sugar metabolism in an organism or community that the file does not name
Subsystem of 2014_05_13_model (marichards/methanococcus), a genome-scale metabolic model of an organism or community that the file does not name. It holds 8 reactions and 5 genes.
The model file names no subsystems; reactions are grouped by the subsystem or pathway that their identifiers have in BiGG, VMH, KEGG or MetaCyc, so a group may be only a fragment of its pathway.

- D-Glucosamine1-phosphate + Acetyl-CoA → H + N-Acetyl-D-glucosamine1-phosphate + CoA in the cytosol. Acetyl-CoA:D-glucosamine-1-phosphate N-acetyltransferase (EC 2.3.1.157), encoded by mmp1076 and mmp1076.
- N-Acetyl-D-glucosamine1-phosphate + UTP ⇌ PPi + UDP-N-acetylglucosamine in the cytosol. UTP:N-acetyl-alpha-D-glucosamine-1-phosphate uridylyltransferase (EC 2.7.7.23), encoded by mmp1076 and mmp1076.
- UDP-N-acetylglucosamine ⇌ UDP-N-acetyl-D-galactosamine in the cytosol. UDP-N-acetyl-D-glucosamine 4-epimerase (EC 5.1.3.2, 5.1.3.7), encoded by mmp1090.
- H2O + UDP-N-acetylglucosamine → UDP + N-Acetyl-D-mannosamine in the cytosol. UDP-N-acetyl-D-glucosamine 2-epimerase (EC 3.2.1.183, 5.1.3.14), encoded by mmp0705 or mmp0357.
- UDP-N-acetylglucosamine ⇌ UDP-N-acetyl-D-mannosamine in the cytosol. UDP-N-acetyl-D-glucosamine 2-epimerase (EC 5.1.3.14), encoded by mmp0705 or mmp0357.
- Phosphoenolpyruvate + UDP-N-acetylglucosamine → H + Phosphate + UDP-N-acetylglucosamine_enolpyruvate in the cytosol. Phosphoenolpyruvate:UDP-N-acetyl-D-glucosamine (EC 2.5.1.7), no gene assigned.
- H + NADPH + UDP-N-acetylglucosamine_enolpyruvate → NADP + UDP-MurNAc in the cytosol. UDP-N-acetylmuramate:NADP+ oxidoreductase (EC 1.1.1.158, 1.3.1.98), no gene assigned.
- D-Glucosamine1-phosphate ⇌ D-Glucosamine_phosphate in the cytosol. D-Glucosamine 1-phosphate 1,6-phosphomutase (EC 5.4.2.10), encoded by mmp1077.